Pyrimidine metabolism in Homo sapiens
Subsystem of Block_7_Print_Model (tkn-tub/bioelectrodynamics), a genome-scale metabolic model of Homo sapiens. It holds 5 reactions and 4 genes.
The model file names no subsystems; reactions are grouped by the subsystem or pathway that their identifiers have in BiGG, VMH, KEGG or MetaCyc, so a group may be only a fragment of its pathway.

- ATP + Cytidine 5'-Monophosphate -> ADP + Cytidine-5'-DIphosphate in the nucleus. Cytidylate Kinase (CMP), Nuclear (EC 2.7.4.14), encoded by CMPK1.
- Deoxyuridine-5'-Triphosphate + H2O -> Deoxyuridine-5'-Monophosphate + H+ + Diphosphate in the mitochondrion. DUTP Diphosphatase (EC 3.6.1.23), encoded by DUT or ITPA.
- Deoxyuridine-5'-Triphosphate + H2O -> Deoxyuridine-5'-Monophosphate + H+ + Diphosphate in the nucleus. DUTP Diphosphatase, Nuclear (EC 3.6.1.23), encoded by DUT.
- Deoxycytidylic Acid + H2O + H+ -> Deoxyuridine-5'-Monophosphate + Ammonium in the cytoplasm. DCMP Deaminase (EC 3.5.4.12), encoded by DCTD.
- Iinosine-5'-Triphosphate + Uridine -> H+ + Inosine-5'-Diphosphate + Uridine-5'-Monophosphate in the cytoplasm. Urik3 (EC 2.7.1.48), no gene assigned.

Genes: CMPK1, DUT, ITPA, DCTD